Haem Degradation in Homo sapiens
Subsystem of S1SBMLmodel (stellaprins/Human1_RPE-PR), a genome-scale metabolic model of Homo sapiens. It holds 3 reactions and 4 genes.

reaction | equation | compartment | EC | gene rule | PMID
HOXG: HOXG Heme + 3 NADPH + 3 Oxygen --> Globin + Biliverdin + CO + Fe2+ + 3 NADP + 3 H2O | 5 H + 3 NADPH + 3 Oxygen + Heme -> Biliverdin + CO + Fe2 + 3 H2O + 3 NADP | cytosol | 1.14.99.3 | HMOX1 or HMOX2 | -
BILIRED: BILIRED Biliverdin + NADPH + H+ --> Bilirubin + NADP+ | Biliverdin + H + NADPH -> Bilirubin + NADP | cytosol | 1.3.1.24 | BLVRB | -
BILIRED2_MitoCore: BILIRED2 MitoCore Biliverdin + NADH + H+ --> Bilirubin + NAD+ | Biliverdin + H + NADH -> Bilirubin + NAD | cytosol | 1.3.1.24 | BLVRA | -